# Metabolic pathways - Candidatus Bathyarchaeota archaeon BA1 (part 3 of 3)
KEGG pathway barc01100
Organism: Candidatus Bathyarchaeota archaeon BA1 (Prokaryotes > Archaea > Bathyarchaeota > unclassified Bathyarchaeota)
The steps and any description are KEGG's general ones. This genome's genes are matched to them by orthology.
Only part of this genome's gene assignments is listed here.

Further reactions:
  D-Glucose 1-phosphate <=> D-Glucose 6-phosphate (R08639, EC 5.4.2.2). Catalysed by phosphomannomutase / phosphoglucomutase: glmM_1.
  Hexadecanoic acid <=> Palmitoyl-CoA. ATP + Hexadecanoic acid + CoA <=> AMP + Palmitoyl-CoA + Diphosphate (R01280, EC 6.2.1.3). Catalysed by long-chain-fatty-acid---CoA ligase: AOA65_0157, acsA_2 (AOA65_2051).
  D-Ribose 5-phosphate <=> 5-Phospho-alpha-D-ribose 1-diphosphate. ATP + D-Ribose 5-phosphate <=> AMP + 5-Phospho-alpha-D-ribose 1-diphosphate (R01049, EC 2.7.6.1). Catalysed by ribose-phosphate pyrophosphokinase: prs_3 (AOA65_0761), prs_4 (AOA65_0863).
  (Glc)3 (GlcNAc)2 (Man)9 (PP-Dol)1 + Protein asparagine <=> Dolichyl diphosphate + (Glc)3 (GlcNAc)2 (Man)9 (Asn)1. Protein asparagine + G00008 <=> Dolichyl diphosphate + G00009 (R05976, EC 2.4.99.18). Catalysed by dolichyl-diphosphooligosaccharide---protein glycosyltransferase: AOA65_2311.
  ADP + Orthophosphate <=> ATP + H2O. ATP + H2O <=> ADP + Orthophosphate (R00086, EC 3.6.1.15). Catalysed by nucleoside-triphosphatase: AOA65_0495.
  6-Deoxy-6-sulfo-D-fructose <=> 6-Deoxy-6-sulfo-D-fructose 1-phosphate. ATP + 6-Deoxy-6-sulfo-D-fructose <=> ADP + 6-Deoxy-6-sulfo-D-fructose 1-phosphate (R10970, EC 2.7.1.184). Catalysed by sulfofructose kinase: AOA65_0965.
  3-Oxostearoyl-[acp] <=> (3R)-3-Hydroxyoctadecanoyl-[acyl-carrier protein]. 3-Oxostearoyl-[acp] + NADPH + H+ <=> (3R)-3-Hydroxyoctadecanoyl-[acyl-carrier protein] + NADP+ (R07763, EC 1.1.1.100). Catalysed by 3-oxoacyl-[acyl-carrier protein] reductase: AOA65_2227.
  Octanoic acid <=> [Lipoyl-carrier protein E2]-N6-octanoyl-L-lysine. ATP + Octanoic acid + Lipoyl-carrier protein E2 <=> [Lipoyl-carrier protein E2]-N6-octanoyl-L-lysine + AMP + Diphosphate (R12429, EC 6.3.1.20). Catalysed by lipoate---protein ligase: lplA_1 (AOA65_1168), lplA_2 (AOA65_2202).
  Acetoacetyl-CoA <=> (S)-3-Hydroxybutanoyl-CoA. (S)-3-Hydroxybutanoyl-CoA + NADP+ <=> Acetoacetyl-CoA + NADPH + H+ (R01976, EC 1.1.1.157). Catalysed by 3-hydroxybutyryl-CoA dehydrogenase: AOA65_0661.
  3-Oxopropanoate <=> beta-Alanine. beta-Alanine + 2-Oxoglutarate <=> 3-Oxopropanoate + L-Glutamate (R00908, EC 2.6.1.19). Catalysed by 4-aminobutyrate aminotransferase: hemL_1, hemL_2, hemL_3, hemL_4.
  2-Oxoglutarate <=> L-Glutamate. L-Glutamate + NAD+ + H2O <=> 2-Oxoglutarate + Ammonia + NADH + H+ (R00243, EC 1.4.1.3). Catalysed by glutamate dehydrogenase (NAD(P)+): gdhA.
  Glyoxylate <=> Glycolate. Glycolate + Acceptor <=> Glyoxylate + Reduced acceptor (R00476, EC 1.1.99.14). Catalysed by glycolate dehydrogenase FAD-linked subunit: AOA65_0540, AOA65_2238.
  Ammonia <=> Carbamoyl phosphate. ATP + Ammonia + HCO3- <=> ADP + Carbamoyl phosphate + H2O (R00150, EC 2.7.2.2). Catalysed by carbamate kinase: cpkA (AOA65_1767).
  Acetate <=> Acetyl-CoA. ATP + Acetate + CoA <=> ADP + Acetyl-CoA + Orthophosphate (R00229, EC 6.2.1.13). Catalysed by acetate---CoA ligase (ADP-forming) subunit alpha: AOA65_1525, AOA65_2213; acetate---CoA ligase (ADP-forming) subunit beta: AOA65_0921.
  (S)-Lactate <=> (R)-Lactate (R01450, EC 5.1.2.1). Catalysed by lactate racemase: AOA65_1656.
  Pyruvate <=> Acetyl-CoA. Pyruvate + CoA + NAD+ <=> Acetyl-CoA + CO2 + NADH + H+ (R00209, EC 1.2.1.104). Catalysed by pyruvate dehydrogenase E2 component (dihydrolipoyllysine-residue acetyltransferase): AOA65_0858.
  L-Cysteate <=> Pyruvate. L-Cysteate + H2O <=> Pyruvate + HSO3- + Ammonia (R07634, EC 4.4.1.25). Catalysed by L-cysteate sulfo-lyase: AOA65_2400.
  Glyoxylate <=> Glycolate. Glycolate + NAD+ <=> Glyoxylate + NADH + H+ (R00717, EC 1.1.1.26). Catalysed by glyoxylate reductase: gyaR_2.
  D-Glutamate <=> 5-Oxo-D-proline. D-Glutamate <=> 5-Oxo-D-proline + H2O (R01583, EC 4.2.1.48). Catalysed by D-glutamate cyclase: AOA65_1114.
  5'-Methylthioadenosine <=> 5'-S-Methyl-5'-thioinosine. 5'-Methylthioadenosine + H2O <=> 5'-S-Methyl-5'-thioinosine + Ammonia (R09660, EC 3.5.4.31). Catalysed by 5-methylthioadenosine/S-adenosylhomocysteine deaminase: AOA65_0192, AOA65_0437, AOA65_0527, AOA65_0827, AOA65_1789.
  5'-S-Methyl-5'-thioinosine <=> S-Methyl-5-thio-D-ribose 1-phosphate. 5'-S-Methyl-5'-thioinosine + Orthophosphate <=> Hypoxanthine + S-Methyl-5-thio-D-ribose 1-phosphate (R09668, EC 2.4.2.44). Catalysed by 5'-methylthioinosine phosphorylase: mtnP (AOA65_0925).
  Succinate semialdehyde <=> 2,4-Dihydroxyhept-2-enedioate. Succinate semialdehyde + Pyruvate <=> 2,4-Dihydroxyhept-2-enedioate (R01647, EC 4.1.2.52). Catalysed by 4-hydroxy-2-oxoheptanedioate aldolase: AOA65_1486.
  2-Methylpropanoyl-CoA <=> 2-Methylprop-2-enoyl-CoA. 2-Methylpropanoyl-CoA + Acceptor <=> 2-Methylprop-2-enoyl-CoA + Reduced acceptor (R02661, EC 1.3.8.7). Catalysed by acyl-CoA dehydrogenase: AOA65_0028.
  (S)-Methylmalonate semialdehyde <=> Propanoyl-CoA. (S)-Methylmalonate semialdehyde + CoA + NAD+ <=> Propanoyl-CoA + CO2 + NADH + H+ (R00935, EC 1.2.1.27). Catalysed by malonate-semialdehyde dehydrogenase (acetylating) / methylmalonate-semialdehyde dehydrogenase: AOA65_1761.
  2-Phenylacetamide <=> Phenylacetic acid. 2-Phenylacetamide + H2O <=> Phenylacetic acid + Ammonia (R02540, EC 3.5.1.4). Catalysed by amidase: AOA65_0164.
  Itaconate <=> Itaconyl-CoA. ATP + Itaconate + CoA <=> ADP + Orthophosphate + Itaconyl-CoA (R02404, EC 6.2.1.5). Catalysed by succinyl-CoA synthetase alpha subunit: sucD_1, sucD_2; succinyl-CoA synthetase beta subunit: AOA65_0639.
  Xanthosine 5'-phosphate <=> Xanthosine. Xanthosine 5'-phosphate + H2O <=> Xanthosine + Orthophosphate (R02719, EC 3.1.3.5). Catalysed by 5'/3'-nucleotidase: surE1.
  Deoxyguanosine <=> dGMP. dGMP + H2O <=> Deoxyguanosine + Orthophosphate (R01968, EC 3.1.3.5). Catalysed by 5'/3'-nucleotidase: surE1.
  GTP <=> dGTP. GTP + Formate <=> dGTP + CO2 + H2O (R11633, EC 1.1.98.6). Catalysed by ribonucleoside-triphosphate reductase (formate): pol_1 (AOA65_0176), pol_5 (AOA65_2258), AOA65_2260.
  Tetrahydrofolate <=> Folinic acid. Folinic acid + L-Glutamate <=> Tetrahydrofolate + N-Formyl-L-glutamate (R03189, EC 2.1.2.5). Catalysed by glutamate formiminotransferase / 5-formyltetrahydrofolate cyclo-ligase: AOA65_0374.
  Folinic acid <=> 5,10-Methenyltetrahydrofolate. ATP + Folinic acid + H+ <=> ADP + Orthophosphate + 5,10-Methenyltetrahydrofolate (R02301, EC 6.3.3.2). Catalysed by glutamate formiminotransferase / 5-formyltetrahydrofolate cyclo-ligase: AOA65_0374.
  3',5'-Cyclic AMP <=> AMP. 3',5'-Cyclic AMP + H2O <=> AMP (R00191, EC 3.1.4.53). Catalysed by 3',5'-cyclic-AMP phosphodiesterase: AOA65_1156.
  dADP <=> dAMP. ATP + dAMP <=> ADP + dADP (R01547, EC 2.7.4.3). Catalysed by adenylate kinase: AOA65_1933.
  dAMP <=> Deoxyadenosine. dAMP + H2O <=> Deoxyadenosine + Orthophosphate (R02088, EC 3.1.3.5). Catalysed by 5'/3'-nucleotidase: surE1.
  ATP <=> dATP. ATP + Formate <=> dATP + CO2 + H2O (R11634, EC 1.1.98.6). Catalysed by ribonucleoside-triphosphate reductase (formate): pol_1, pol_5, AOA65_2260.
  Cob(I)yrinate a,c diamide <=> Adenosyl cobyrinate a,c diamide. Cob(I)yrinate a,c diamide + ATP <=> Adenosyl cobyrinate a,c diamide + Triphosphate (R05220, EC 2.5.1.17). Catalysed by cob(I)alamin adenosyltransferase: AOA65_0504.
  Hypoxanthine <=> Adenine. Adenine + H2O <=> Hypoxanthine + Ammonia (R01244, EC 3.5.4.2). Catalysed by adenine deaminase: AOA65_1791.
  2-Oxobutanoate <=> Propanoyl-CoA. 2 Oxidized ferredoxin + 2-Oxobutanoate + CoA <=> 2 Reduced ferredoxin + Propanoyl-CoA + CO2 + 2 H+ (R01199, EC 1.2.7.1). Catalysed by pyruvate ferredoxin oxidoreductase alpha subunit: porA, vorA_3; pyruvate ferredoxin oxidoreductase beta subunit: porB_1, porB_2; pyruvate ferredoxin oxidoreductase delta subunit: porD; pyruvate ferredoxin oxidoreductase gamma subunit: porG_1, porG_2.
  D-Fructose 1-phosphate <=> Glycerone phosphate. D-Fructose 1-phosphate <=> Glycerone phosphate + D-Glyceraldehyde (R02568, EC 4.1.2.13). Catalysed by fructose 1,6-bisphosphate aldolase/phosphatase: AOA65_0171.
  CMP <=> Cytidine. CMP + H2O <=> Cytidine + Orthophosphate (R00511, EC 3.1.3.5). Catalysed by 5'/3'-nucleotidase: surE1.
  CDP <=> CMP. ATP + CMP <=> ADP + CDP (R00512, EC 2.7.4.25). Catalysed by CMP/dCMP kinase: AOA65_0153.
  dCTP <=> dUTP. dCTP + H2O <=> dUTP + Ammonia (R02325, EC 3.5.4.13). Catalysed by dCTP deaminase: AOA65_2318.
  dUDP <=> dUMP. ATP + dUMP <=> ADP + dUDP (R02098, EC 2.7.4.9). Catalysed by dTMP kinase: tmk.
  dUTP <=> UTP. UTP + Formate <=> dUTP + CO2 + H2O (R11635, EC 1.1.98.6). Catalysed by ribonucleoside-triphosphate reductase (formate): pol_1, pol_5, AOA65_2260.
  CTP <=> dCTP. CTP + Formate <=> dCTP + CO2 + H2O (R11636, EC 1.1.98.6). Catalysed by ribonucleoside-triphosphate reductase (formate): pol_1, pol_5, AOA65_2260.
  L-Serine <=> 5,10-Methylenetetrahydromethanopterin. L-Serine + 5,6,7,8-Tetrahydromethanopterin <=> 5,10-Methylenetetrahydromethanopterin + Glycine + H2O (R09099, EC 2.1.2.1). Catalysed by glycine hydroxymethyltransferase: glyA_3, glyA_4.
  Uroporphyrinogen I <=> Coproporphyrinogen I. Uroporphyrinogen I <=> Coproporphyrinogen I + 4 CO2 (R04972, EC 4.1.1.37). Catalysed by uroporphyrinogen decarboxylase: mtsA.
  Protoporphyrin <=> Magnesium protoporphyrin. ATP + Protoporphyrin + Magnesium cation + H2O <=> ADP + Orthophosphate + Magnesium protoporphyrin + 2 H+ (R03877, EC 6.6.1.1). Catalysed by magnesium chelatase subunit D: AOA65_1956; magnesium chelatase subunit I: AOA65_1957.
  alpha-D-Ribose 1-phosphate <=> D-Ribose 5-phosphate (R01057, EC 5.4.2.2, 5.4.2.7). Catalysed by phosphomannomutase / phosphoglucomutase: glmM_1; phosphopentomutase: glmM_2 (AOA65_2347).
  UMP <=> Uridine. UMP + H2O <=> Uridine + Orthophosphate (R00963, EC 3.1.3.5). Catalysed by 5'/3'-nucleotidase: surE1.
  UMP <=> Uracil. UMP + Diphosphate <=> Uracil + 5-Phospho-alpha-D-ribose 1-diphosphate (R00966, EC 2.4.2.9). Catalysed by uracil phosphoribosyltransferase: AOA65_0484.
  Riboflavin <=> FMN. CTP + Riboflavin <=> CDP + FMN (R08574, EC 2.7.1.161). Catalysed by riboflavin kinase, archaea type: ribK (AOA65_2401).
  Thiamin diphosphate <=> Thiamin monophosphate. Thiamin diphosphate + H2O <=> Thiamin monophosphate + Orthophosphate (R00615, EC 3.6.1.15). Catalysed by nucleoside-triphosphatase: AOA65_0495.
  Inositol 1-phosphate <=> myo-Inositol. Inositol 1-phosphate + H2O <=> myo-Inositol + Orthophosphate (R01185, EC 3.1.3.25). Catalysed by myo-inositol-1(or 4)-monophosphatase: suhB.
  3-Dehydro-scyllo-inosose <=> 5-Dehydro-L-gluconate. 3-Dehydro-scyllo-inosose + H2O <=> 5-Dehydro-L-gluconate (R11771, EC 3.7.1.-). Catalysed by 3-dehydro-scyllo-inosose hydrolase: AOA65_1822.
  D-Tagaturonate <=> D-Fructuronate (R11624, EC 5.1.2.7). Catalysed by tagaturonate epimerase: AOA65_1243.
  2-Polyprenyl-6-methoxy-1,4-benzoquinone <=> 2-Polyprenyl-3-methyl-6-methoxy-1,4-benzoquinone. 2-Polyprenyl-6-methoxy-1,4-benzoquinone + S-Adenosyl-L-methionine <=> 2-Polyprenyl-3-methyl-6-methoxy-1,4-benzoquinone + S-Adenosyl-L-homocysteine (R08774). Catalysed by demethylmenaquinone methyltransferase / 2-methoxy-6-polyprenyl-1,4-benzoquinol methylase: trmI.
  Undecaprenyl-diphospho-N-acetylmuramoyl-L-alanyl-D-glutamyl-meso-2,6-diaminopimeloyl-D-alanyl-D-alanine <=> Undecaprenyl-diphospho-N-acetylmuramoyl-(N-acetylglucosamine)-L-alanyl-D-glutamyl-meso-2,6-diaminopimeloyl-D-alanyl-D-alanine. Undecaprenyl-diphospho-N-acetylmuramoyl-L-alanyl-D-glutamyl-meso-2,6-diaminopimeloyl-D-alanyl-D-alanine + UDP-N-acetyl-alpha-D-glucosamine <=> Undecaprenyl-diphospho-N-acetylmuramoyl-(N-acetylglucosamine)-L-alanyl-D-glutamyl-meso-2,6-diaminopimeloyl-D-alanyl-D-alanine + UDP (R05032, EC 2.4.1.227). Catalysed by UDP-N-acetylglucosamine--N-acetylmuramyl-(pentapeptide) pyrophosphoryl-undecaprenol N-acetylglucosamine transferase: AOA65_0895.
  (Indol-3-yl)acetamide <=> Indole-3-acetate. (Indol-3-yl)acetamide + H2O <=> Indole-3-acetate + Ammonia (R03096, EC 3.5.1.4). Catalysed by amidase: AOA65_0164.
  Nicotinate D-ribonucleotide <=> Nicotinate D-ribonucleoside. Nicotinate D-ribonucleotide + H2O <=> Nicotinate D-ribonucleoside + Orthophosphate (R03346, EC 3.1.3.5). Catalysed by 5'/3'-nucleotidase: surE1.
  NAD+ <=> NADP+. ATP + NAD+ <=> ADP + NADP+ (R00104, EC 2.7.1.23). Catalysed by NAD+ kinase: ppnK (AOA65_2334).
  dCDP <=> dCMP. ATP + dCMP <=> ADP + dCDP (R01665, EC 2.7.4.25). Catalysed by CMP/dCMP kinase: AOA65_0153.
  L-Alanine <=> Pyruvate. L-Alanine + NAD+ + H2O <=> Pyruvate + Ammonia + NADH + H+ (R00396, EC 1.4.1.1). Catalysed by alanine dehydrogenase: ala (AOA65_0549).
  Formylmethanofuran <=> Formate. Formylmethanofuran + H2O <=> Formate + Methanofuran (R08060, EC 1.2.7.12). Catalysed by formylmethanofuran dehydrogenase subunit A: AOA65_2056; formylmethanofuran dehydrogenase subunit B: fdhA; formylmethanofuran dehydrogenase subunit C: fwdC; formylmethanofuran dehydrogenase subunit D: fmdC; 4Fe-4S ferredoxin: mvhB_1.
  5,10-Methenyltetrahydromethanopterin <=> 5,10-Methylenetetrahydromethanopterin. 5,10-Methylenetetrahydromethanopterin + NADP+ <=> 5,10-Methenyltetrahydromethanopterin + NADPH (R08059, EC 1.5.1.-). Catalysed by methylene-tetrahydromethanopterin dehydrogenase: AOA65_2063.
  Links Coenzyme M + 5-Methyl-H4SPT and 2-(Methylthio)ethanesulfonate + Tetrahydrosarcinapterin. 5-Methyl-H4SPT + Coenzyme M + 2 Sodium cation(side 1) <=> Tetrahydrosarcinapterin + 2-(Methylthio)ethanesulfonate + 2 Sodium cation(side 2) (R12291, EC 7.2.1.4). Catalysed by tetrahydromethanopterin S-methyltransferase subunit H: mtrH_2, mtrH_3.
  4-Guanidinobutanamide <=> 4-Guanidinobutanoate. 4-Guanidinobutanamide + H2O <=> 4-Guanidinobutanoate + Ammonia (R03180, EC 3.5.1.4). Catalysed by amidase: AOA65_0164.
  Indole <=> L-Tryptophan. L-Serine + Indole <=> L-Tryptophan + H2O (R00674, EC 4.2.1.20). Catalysed by tryptophan synthase beta chain: trpB1_1, trpB1_3.
  O-Phospho-L-serine <=> L-Cysteine. O-Phospho-L-serine + Hydrogen sulfide <=> L-Cysteine + Orthophosphate (R07274, EC 2.5.1.47). Catalysed by cysteine synthase: thrC_1, AOA65_0396, thrC_3.
  Thymidine <=> dTMP. dTMP + H2O <=> Thymidine + Orthophosphate (R01569, EC 3.1.3.5). Catalysed by 5'/3'-nucleotidase: surE1.
  Biotin <=> Biotinyl-5'-AMP. ATP + Biotin <=> Diphosphate + Biotinyl-5'-AMP (R01074, EC 6.3.4.15). Catalysed by BirA family transcriptional regulator, biotin operon repressor / biotin---[acetyl-CoA-carboxylase] ligase: AOA65_1609.
  Biotinyl-5'-AMP <=> Holo-[carboxylase]. Biotinyl-5'-AMP + Apo-[carboxylase] <=> AMP + Holo-[carboxylase] (R05145, EC 6.3.4.15). Catalysed by BirA family transcriptional regulator, biotin operon repressor / biotin---[acetyl-CoA-carboxylase] ligase: AOA65_1609.
  S-Adenosyl-L-homocysteine <=> S-Inosyl-L-homocysteine. S-Adenosyl-L-homocysteine + H2O <=> S-Inosyl-L-homocysteine + Ammonia (R00193, EC 3.5.4.28). Catalysed by 5-methylthioadenosine/S-adenosylhomocysteine deaminase: AOA65_0192, AOA65_0437, AOA65_0527, AOA65_0827, AOA65_1789.
  Reduced FMN <=> Prenylated FMNH2. Dimethylallyl phosphate + Reduced FMN <=> Prenylated FMNH2 + Orthophosphate (R11225, EC 2.5.1.129). Catalysed by flavin prenyltransferase: AOA65_2065.
  5,6,7,8-Tetrahydromethanopterin + Formaldehyde <=> 5,10-Methylenetetrahydromethanopterin. 5,6,7,8-Tetrahydromethanopterin + Formaldehyde <=> 5,10-Methylenetetrahydromethanopterin + H2O (R08058, EC 4.2.1.147). Catalysed by bifunctional enzyme Fae/Hps: faeB-hpsB.
  Trimethylamine <=> Betaine. Acetyl phosphate + Trimethylamine + Thioredoxin disulfide + H2O <=> Betaine + Orthophosphate + Thioredoxin (R07228, EC 1.21.4.4). Catalysed by glycine/sarcosine/betaine reductase complex component A: grdA (AOA65_0944); glycine/sarcosine/betaine reductase complex component C subunit beta: AOA65_0941.
  Molybdoenzyme molybdenum cofactor <=> Guanylyl molybdenum cofactor. Molybdoenzyme molybdenum cofactor + GTP <=> Guanylyl molybdenum cofactor + Diphosphate (R11581, EC 2.7.7.77). Catalysed by molybdenum cofactor guanylyltransferase: AOA65_2014.
  5-Oxoproline <=> L-Glutamate. ATP + 5-Oxoproline + 2 H2O <=> ADP + Orthophosphate + L-Glutamate (R00251, EC 3.5.2.9). Catalysed by 5-oxoprolinase (ATP-hydrolysing) subunit C: AOA65_0929.
  Propanoate <=> Propanoyl-CoA. ATP + Propanoate + CoA <=> ADP + Orthophosphate + Propanoyl-CoA (R00920, EC 6.2.1.13). Catalysed by acetate---CoA ligase (ADP-forming) subunit alpha: AOA65_1525, AOA65_2213; acetate---CoA ligase (ADP-forming) subunit beta: AOA65_0921.
  myo-Inositol 4-phosphate <=> myo-Inositol. myo-Inositol 4-phosphate + H2O <=> myo-Inositol + Orthophosphate (R01186, EC 3.1.3.25). Catalysed by myo-inositol-1(or 4)-monophosphatase: suhB.
  1D-myo-Inositol 3-phosphate <=> CDP-1L-myo-inositol. CTP + 1D-myo-Inositol 3-phosphate <=> Diphosphate + CDP-1L-myo-inositol (R09669, EC 2.7.7.74). Catalysed by 1L-myo-inositol 1-phosphate cytidylyltransferase: AOA65_0707.
  Creatinine <=> Creatine. Creatinine + H2O <=> Creatine (R01884, EC 3.5.2.10). Catalysed by creatinine amidohydrolase: arfB (AOA65_1082), AOA65_2287.
  sn-Glycerol 3-phosphate <=> Glycerone phosphate. sn-Glycerol 3-phosphate + NAD+ <=> Glycerone phosphate + NADH + H+ (R00842, EC 1.1.1.94). Catalysed by glycerol-3-phosphate dehydrogenase (NAD(P)+): gpsA (AOA65_1843).
  sn-Glycerol 3-phosphate <=> Glycerone phosphate. sn-Glycerol 3-phosphate + NADP+ <=> Glycerone phosphate + NADPH + H+ (R00844, EC 1.1.1.94). Catalysed by glycerol-3-phosphate dehydrogenase (NAD(P)+): gpsA.
  sn-Glycerol 3-phosphate <=> Glycerone phosphate. sn-Glycerol 3-phosphate + FAD <=> Glycerone phosphate + FADH2 (R00848, EC 1.1.5.3). Catalysed by glycerol-3-phosphate dehydrogenase: AOA65_1846.
  [Glycine cleavage system H]-N6-octanoyl-L-lysine <=> Dihydrolipoylprotein (R12691). Catalysed by lipoyl synthase: AOA65_1547.
  N-Acetyl-D-glucosamine 6-phosphate <=> D-Glucosamine 6-phosphate. N-Acetyl-D-glucosamine 6-phosphate + H2O <=> D-Glucosamine 6-phosphate + Acetate (R02059, EC 3.5.1.25). Catalysed by N-acetylglucosamine-6-phosphate deacetylase: AOA65_2200.
  D-Glucose 6-phosphate <=> D-Fructose 6-phosphate (R00771, EC 5.3.1.9). Catalysed by glucose/mannose-6-phosphate isomerase: AOA65_0358.
  (R)-Malate <=> Pyruvate. (R)-Malate + NAD+ <=> Pyruvate + CO2 + NADH + H+ (R00215, EC 1.1.1.83). Catalysed by tartrate dehydrogenase/decarboxylase / D-malate dehydrogenase: leuB.
  L-Asparagine <=> L-Aspartate. L-Asparagine + H2O <=> L-Aspartate + Ammonia (R00485, EC 3.5.1.1). Catalysed by L-asparaginase / beta-aspartyl-peptidase: AOA65_1099.
  L-Asparagine <=> L-Aspartate. ATP + L-Aspartate + L-Glutamine + H2O <=> AMP + Diphosphate + L-Asparagine + L-Glutamate (R00578, EC 6.3.5.4). Catalysed by asparagine synthase (glutamine-hydrolysing): AOA65_0918.
  D-Sorbitol <=> D-Fructose. D-Sorbitol + NAD+ <=> D-Fructose + NADH + H+ (R00875, EC 1.1.1.14). Catalysed by L-iditol 2-dehydrogenase: tdh_2, tdh_3, tdh_5, tdh_6.
  Dolichyl phosphate D-mannose <=> GDP-mannose + Dolichyl phosphate. GDP-mannose + Dolichyl phosphate <=> GDP + Dolichyl phosphate D-mannose (R01009, EC 2.4.1.83). Catalysed by dolichol-phosphate mannosyltransferase: aglJ (AOA65_1627).
  Cob(I)alamin <=> Cobamide coenzyme. ATP + Cob(I)alamin <=> Triphosphate + Cobamide coenzyme (R01492, EC 2.5.1.17). Catalysed by cob(I)alamin adenosyltransferase: AOA65_0504.
  Deoxycytidine <=> dCMP. dCMP + H2O <=> Deoxycytidine + Orthophosphate (R01664, EC 3.1.3.5). Catalysed by 5'/3'-nucleotidase: surE1.
  (R)-S-Lactoylglutathione <=> (R)-Lactate. (R)-S-Lactoylglutathione + H2O <=> Glutathione + (R)-Lactate (R01736, EC 3.1.2.6). Catalysed by hydroxyacylglutathione hydrolase: AOA65_0645, AOA65_1755.
  Nicotinamide-beta-riboside <=> Nicotinamide D-ribonucleotide. Nicotinamide D-ribonucleotide + H2O <=> Nicotinamide-beta-riboside + Orthophosphate (R02323, EC 3.1.3.5). Catalysed by 5'/3'-nucleotidase: surE1.
  Nicotinamide D-ribonucleotide <=> NAD+. ATP + Nicotinamide D-ribonucleotide <=> Diphosphate + NAD+ (R00137, EC 2.7.7.1). Catalysed by nicotinamide-nucleotide adenylyltransferase: AOA65_0890.
  Deoxyuridine <=> dUMP. dUMP + H2O <=> Deoxyuridine + Orthophosphate (R02102, EC 3.1.3.5). Catalysed by 5'/3'-nucleotidase: surE1.
  Deoxyuridine <=> Uracil. Deoxyuridine + Orthophosphate <=> Uracil + 2-Deoxy-D-ribose 1-phosphate (R02484, EC 2.4.2.3). Catalysed by uridine phosphorylase: AOA65_0524, AOA65_2346.
  beta-D-Fructose 6-phosphate <=> alpha-D-Glucose 6-phosphate. alpha-D-Glucose 6-phosphate <=> beta-D-Fructose 6-phosphate (R02740, EC 5.3.1.9). Catalysed by glucose/mannose-6-phosphate isomerase: AOA65_0358.
  2-Deoxy-D-ribose 1-phosphate <=> 2-Deoxy-D-ribose 5-phosphate (R02749, EC 5.4.2.7). Catalysed by phosphopentomutase: glmM_2.
  2-Deoxy-D-ribose 5-phosphate <=> D-Glyceraldehyde 3-phosphate. 2-Deoxy-D-ribose 5-phosphate <=> D-Glyceraldehyde 3-phosphate + Acetaldehyde (R01066, EC 4.1.2.4). Catalysed by deoxyribose-phosphate aldolase: deoC (AOA65_1743).
  3-Oxoacyl-[acyl-carrier protein] <=> (3R)-3-Hydroxyacyl-[acyl-carrier protein]. (3R)-3-Hydroxyacyl-[acyl-carrier protein] + NADP+ <=> 3-Oxoacyl-[acyl-carrier protein] + NADPH + H+ (R02767, EC 1.1.1.100). Catalysed by 3-oxoacyl-[acyl-carrier protein] reductase: AOA65_2227.
  MurAc(oyl-L-Ala-D-gamma-Glu-L-Lys-D-Ala-D-Ala)-diphospho-undecaprenol <=> Undecaprenyl-diphospho-N-acetylmuramoyl-(N-acetylglucosamine)-L-alanyl-gamma-D-glutamyl-L-lysyl-D-alanyl-D-alanine. MurAc(oyl-L-Ala-D-gamma-Glu-L-Lys-D-Ala-D-Ala)-diphospho-undecaprenol + UDP-N-acetyl-alpha-D-glucosamine <=> Undecaprenyl-diphospho-N-acetylmuramoyl-(N-acetylglucosamine)-L-alanyl-gamma-D-glutamyl-L-lysyl-D-alanyl-D-alanine + UDP (R05662, EC 2.4.1.227). Catalysed by UDP-N-acetylglucosamine--N-acetylmuramyl-(pentapeptide) pyrophosphoryl-undecaprenol N-acetylglucosamine transferase: AOA65_0895.
  Reduced coenzyme F420 <=> Coenzyme F420. Coenzyme F420 + Hydrogen <=> Reduced coenzyme F420 (R03025, EC 1.12.98.1). Catalysed by coenzyme F420 hydrogenase subunit beta: frhB (AOA65_2033).
  Vinylacetyl-CoA <=> Crotonoyl-CoA (R03031, EC 5.3.3.3). Catalysed by 4-hydroxybutyryl-CoA dehydratase / vinylacetyl-CoA-Delta-isomerase: AOA65_2031, AOA65_2222.
  3'-AMP <=> Adenosine. 3'-AMP + H2O <=> Adenosine + Orthophosphate (R01562, EC 3.1.3.6). Catalysed by 5'/3'-nucleotidase: surE1.
  3'-UMP <=> Uridine. 3'-UMP + H2O <=> Uridine + Orthophosphate (R01877, EC 3.1.3.6). Catalysed by 5'/3'-nucleotidase: surE1.
  Carbamate <=> Carbamoyl phosphate. ATP + Carbamate <=> ADP + Carbamoyl phosphate (R01395, EC 2.7.2.2). Catalysed by carbamate kinase: cpkA.
  L-Selenocysteine <=> L-Alanine + Hydrogen selenide. L-Selenocysteine + Reduced acceptor <=> Hydrogen selenide + L-Alanine + Acceptor (R03599, EC 4.4.1.16). Catalysed by cysteine desulfurase / selenocysteine lyase: iscS2 (AOA65_1143).
  Glutaminyl-tRNA <=> L-Glutamyl-tRNA(Gln). Glutaminyl-tRNA + L-Glutamate + Orthophosphate + ADP <=> L-Glutamyl-tRNA(Gln) + L-Glutamine + ATP + H2O (R03905, EC 6.3.5.7). Catalysed by aspartyl-tRNA(Asn)/glutamyl-tRNA(Gln) amidotransferase subunit A: AOA65_1231; aspartyl-tRNA(Asn)/glutamyl-tRNA(Gln) amidotransferase subunit C: AOA65_1230; glutamyl-tRNA(Gln) amidotransferase subunit E: gatE (AOA65_0004); glutamyl-tRNA(Gln) amidotransferase subunit D: gatD (AOA65_0003).
  3'-CMP <=> Cytidine. 3'-CMP + H2O <=> Cytidine + Orthophosphate (R02370, EC 3.1.3.6). Catalysed by 5'/3'-nucleotidase: surE1.
  2-Hydroxyglutarate <=> 2-Hydroxyglutaryl-CoA. Acetyl-CoA + 2-Hydroxyglutarate <=> Acetate + 2-Hydroxyglutaryl-CoA (R04000, EC 2.8.3.12). Catalysed by glutaconate CoA-transferase, subunit A: AOA65_0284; glutaconate CoA-transferase, subunit B: AOA65_0283.
  2-Methylbut-2-enoyl-CoA <=> (S)-2-Methylbutanoyl-CoA. (S)-2-Methylbutanoyl-CoA + Acceptor <=> 2-Methylbut-2-enoyl-CoA + Reduced acceptor (R03172, EC 1.3.8.7). Catalysed by acyl-CoA dehydrogenase: AOA65_0028.
  Selenohomocysteine <=> L-Selenomethionine. Selenohomocysteine + 5-Methyltetrahydropteroyltri-L-glutamate <=> L-Selenomethionine + Tetrahydropteroyltri-L-glutamate (R09365, EC 2.1.1.14). Catalysed by 5-methyltetrahydropteroyltriglutamate--homocysteine methyltransferase: AOA65_1792.
  Guanosine 3'-phosphate <=> Guanosine. Guanosine 3'-phosphate + H2O <=> Guanosine + Orthophosphate (R02148, EC 3.1.3.6). Catalysed by 5'/3'-nucleotidase: surE1.
  (R,R)-Tartaric acid <=> 2-Hydroxy-3-oxosuccinate. (R,R)-Tartaric acid + NAD+ <=> 2-Hydroxy-3-oxosuccinate + NADH + H+ (R06180, EC 1.1.1.93). Catalysed by tartrate dehydrogenase/decarboxylase / D-malate dehydrogenase: leuB.
  (R)-Lipoate <=> Lipoyl-AMP. ATP + (R)-Lipoate <=> Diphosphate + Lipoyl-AMP (R07770, EC 6.3.1.20). Catalysed by lipoate---protein ligase: lplA_1, lplA_2.
  (S)-2-Aminobutanoate <=> 2-Oxobutanoate. (S)-2-Aminobutanoate + 2-Oxoglutarate <=> 2-Oxobutanoate + L-Glutamate (R10991, EC 2.6.1.42). Catalysed by branched-chain amino acid aminotransferase: AOA65_0906.
  (R)-Lipoate <=> Enzyme N6-(lipoyl)lysine. ATP + (R)-Lipoate + [Lipoyl-carrier protein]-L-lysine <=> Protein N6-(lipoyl)lysine + AMP + Diphosphate (R11143, EC 6.3.1.20). Catalysed by lipoate---protein ligase: lplA_1, lplA_2.
  (R)-Lipoate <=> Lipoylprotein. ATP + (R)-Lipoate + Glycine cleavage system H <=> Lipoylprotein + AMP + Diphosphate (R12433, EC 6.3.1.20). Catalysed by lipoate---protein ligase: lplA_1, lplA_2.
  Dihydrolipoate <=> Dihydrolipoyl-AMP. ATP + Dihydrolipoate <=> Dihydrolipoyl-AMP + Diphosphate (R12434). Catalysed by lipoate---protein ligase: lplA_1, lplA_2.
  D-Cysteate <=> Pyruvate. D-Cysteate + H2O <=> Pyruvate + HSO3- + Ammonia (R13759). Catalysed by L-cysteate sulfo-lyase: AOA65_2400.

Other genes on the map:
  AOA65_0403: putative ABC transporter ATP-binding protein [K00400]

Modules complete in this genome:
  C10-C20 isoprenoid biosynthesis, bacteria (M00364)
  C10-C20 isoprenoid biosynthesis, archaea (M00365)
  beta-Oxidation, acyl-CoA synthesis (M00086)
  Histidine degradation, histidine => N-formiminoglutamate => glutamate (M00045)
  PRPP biosynthesis, ribose-5P => PRPP (M00005)
  Acetyl-CoA pathway, CO2 => acetyl-CoA (M00422)
  Pentose phosphate pathway, archaea, fructose-6P => ribose-5P (M00580)
  Pyruvate oxidation, pyruvate => acetyl-CoA (M00307)
  C5 isoprenoid biosynthesis, mevalonate pathway, archaea (M00849)
  Pentose bisphosphate pathway (nucleoside degradation), archaea, nucleoside/NMP => 3-PGA/glycerone phosphate (M00968)
  UDP-ManNAcA biosynthesis, UDP-GlcNAc => UDP-ManNAcA (M01014)
  GDP-Man biosynthesis, Fru-6P => GDP-Man (M01000)

Related pathways:
  Glycolysis / Gluconeogenesis; Citrate cycle (TCA cycle); Pentose phosphate pathway; Pentose and glucuronate interconversions; Fructose and mannose metabolism; Galactose metabolism; Fatty acid biosynthesis; Fatty acid degradation; Ubiquinone and other terpenoid-quinone biosynthesis; Arginine biosynthesis; Purine metabolism; Pyrimidine metabolism; Alanine, aspartate and glutamate metabolism; Glycine, serine and threonine metabolism; Cysteine and methionine metabolism; Valine, leucine and isoleucine degradation; Valine, leucine and isoleucine biosynthesis; Lysine biosynthesis; Arginine and proline metabolism; Histidine metabolism; Phenylalanine metabolism; Benzoate degradation; Tryptophan metabolism; Phenylalanine, tyrosine and tryptophan biosynthesis; beta-Alanine metabolism; Selenocompound metabolism; Cyanoamino acid metabolism; D-Amino acid metabolism; Starch and sucrose metabolism; Amino sugar and nucleotide sugar metabolism; Streptomycin biosynthesis; Inositol phosphate metabolism; Glycerophospholipid metabolism; Pyruvate metabolism; Aminobenzoate degradation; Glyoxylate and dicarboxylate metabolism; Nitrotoluene degradation; Propanoate metabolism; Styrene degradation; Butanoate metabolism; C5-Branched dibasic acid metabolism; One carbon pool by folate; Methane metabolism; Carbon fixation by Calvin cycle; Other carbon fixation pathways; Thiamine metabolism; Riboflavin metabolism; Nicotinate and nicotinamide metabolism; Pantothenate and CoA biosynthesis; Biotin metabolism; Lipoic acid metabolism; Folate biosynthesis; Porphyrin metabolism; Terpenoid backbone biosynthesis; Nitrogen metabolism; Sulfur metabolism
